Glycolysis / Gluconeogenesis in an organism or community that the file does not name
Subsystem of Automatically generated model for Zebrafish-Muscle-het - Zebrafish-Muscle-het (SimonLammmm/ad-pd-retinoid), a genome-scale metabolic model of an organism or community that the file does not name. It holds 29 reactions.
The model file names no subsystems; reactions are grouped by the subsystem or pathway that their identifiers have in BiGG, VMH, KEGG or MetaCyc, so a group may be only a fragment of its pathway.

- NAD+ + CoA + Pyruvate → NADH + CO2 + Acetyl-CoA + H+ in the mitochondrial matrix. pyruvate:NAD+ 2-oxidoreductase (CoA-acetylating); [mitochondria] (EC 2.3.1.12, 1.8.1.4, 1.2.4.1), no gene assigned.
- ATP + D-glucose → ADP + H+ + D-Glucose 6-phosphate in the cytoplasm. ATP:D-glucose 6-phosphotransferase [mitochondrial outer membrane] (EC 2.7.1.1, 2.7.1.2), no gene assigned.
- D-Glucose 6-phosphate ⇌ D-Fructose 6-phosphate in the cytoplasm. alpha-D-Glucose 6-phosphate ketol-isomerase [cytosol] (EC 5.3.1.9), no gene assigned.
- ATP + D-Fructose 6-phosphate → ADP + D-Fructose 1,6-bisphosphate in the cytoplasm. ATP:D-fructose-6-phosphate 1-phosphotransferase [cytosol] (EC 2.7.1.11), no gene assigned.
- H2O + D-Fructose 1,6-bisphosphate → Phosphate + D-Fructose 6-phosphate in the cytoplasm. D-Fructose-1,6-bisphosphate 1-phosphohydrolase [cytosol] (EC 3.1.3.11), no gene assigned.
- Dihydroxyacetone phosphate + Glyceraldehyde 3-phosphate ⇌ D-Fructose 1,6-bisphosphate in the cytoplasm. D-fructose-1,6-bisphosphate D-glyceraldehyde-3-phosphate-lyase (glycerone-phosphate-forming) [cytosol] (EC 4.1.2.13), no gene assigned.
- Oxaloacetate + GTP → CO2 + GDP + Phosphoenolpyruvate in the cytoplasm. GTP:oxaloacetate carboxy-lyase (adding GTP;phosphoenolpyruvate-forming); [cytosol] (EC 4.1.1.32), no gene assigned.
- ADP + Phosphoenolpyruvate + H+ → ATP + Pyruvate in the cytoplasm. ATP:pyruvate 2-O-phosphotransferase [cytosol] (EC 2.7.1.40), no gene assigned.
- NAD+ + L-Lactate ⇌ NADH + Pyruvate + H+ in the cytoplasm. (S)-Lactate:NAD+ oxidoreductase [cytosol] (EC 1.1.1.27), no gene assigned.
- D-Glycerate 2-phosphate ⇌ H2O + Phosphoenolpyruvate in the cytoplasm. 2-phospho-D-glycerate hydro-lyase (phosphoenolpyruvate-forming) [cytosol] (EC 4.2.1.11), no gene assigned.
- Oxaloacetate + GTP → CO2 + GDP + Phosphoenolpyruvate in the mitochondrial matrix. GTP:oxaloacetate carboxy-lyase (adding GTP;phosphoenolpyruvate-forming); [mitochondria] (EC 4.1.1.32), no gene assigned.
- H2O + NAD+ + Acetaldehyde → NADH + Acetate + H+ in the mitochondrial matrix. Acetaldehyde:NAD+ oxidoreductase [mitochondria] (EC 1.2.1.3), no gene assigned.
- Oxaloacetate + ITP → CO2 + Phosphoenolpyruvate + IDP in the mitochondrial matrix. ITP:oxaloacetate carboxy-lyase (adding ITP; phosphoenolpyruvate-forming); [mitochondria] (EC 4.1.1.32), no gene assigned.
- D-Glycerate 2-phosphate ⇌ 3-Phospho-D-glycerate in the cytoplasm. 2-Phospho-D-glycerate 2,3-phosphomutase [cytosol] (EC 5.4.2.1), no gene assigned.
- ATP + 3-Phospho-D-glycerate ⇌ ADP + 3-Phospho-D-glyceroyl phosphate in the cytoplasm. ATP:3-phospho-D-glycerate 1-phosphotransferase [cytosol] (EC 2.7.2.3), no gene assigned.
- NAD+ + Phosphate + Glyceraldehyde 3-phosphate ⇌ NADH + H+ + 3-Phospho-D-glyceroyl phosphate in the cytoplasm. D-glyceraldehyde-3-phosphate:NAD+ oxidoreductase (phosphorylating) [cytosol] (EC 1.2.1.12), no gene assigned.
- 3-Phospho-D-glyceroyl phosphate ⇌ 2,3-Bisphospho-D-glycerate in the cytoplasm. 3-phospho-D-glycerate 1,2-phosphomutase [cytosol] (EC 5.4.2.1), no gene assigned.
- H2O + 2,3-Bisphospho-D-glycerate → Phosphate + 3-Phospho-D-glycerate in the cytoplasm. 2,3-bisphospho-D-glycerate 2-phosphohydrolase [cytosol] (EC 3.1.3.13), no gene assigned.
- D-glucose ⇌ Beta D-glucose in the cytoplasm. D-Glucose 1-epimerase [cytosol] (EC 5.1.3.3), no gene assigned.
- ATP + Beta D-glucose → ADP + Beta D glucose 6 phosphate C6H11O9P in the cytoplasm. ATP:beta-D-glucose 6-phosphotransferase [mitochondrial outer membrane] (EC 2.7.1.1, 2.7.1.2), no gene assigned.
- Beta D glucose 6 phosphate C6H11O9P ⇌ Beta-D-Fructose 6-phosphate in the cytoplasm. beta-D-Glucose 6-phosphate ketol-isomerase [cytosol] (EC 5.3.1.9), no gene assigned.
- Alpha-D-glucose 6 phosphate ⇌ Beta-D-Fructose 6-phosphate in the cytoplasm. alpha-D-Glucose 6-phosphate ketol-isomerase [cytosol] (EC 5.3.1.9), no gene assigned.
- ATP + Beta-D-Fructose 6-phosphate → ADP + Beta-D-Fructose 1,6-bisphosphate in the cytoplasm. ATP:D-fructose-6-phosphate 1-phosphotransferase [cytosol] (EC 2.7.1.11), no gene assigned.
- Beta-D-Fructose 1,6-bisphosphate ⇌ Dihydroxyacetone phosphate + Glyceraldehyde 3-phosphate in the cytoplasm. beta-D-fructose-1,6-bisphosphate D-glyceraldehyde-3-phosphate-lyase (glycerone-phosphate-forming) [cytosol] (EC 4.1.2.13), no gene assigned.
- Glyceraldehyde 3-phosphate ⇌ Dihydroxyacetone phosphate in the cytoplasm. D-glyceraldehyde-3-phosphate aldose-ketose-isomerase [cytosol] (EC 5.3.1.1), no gene assigned.
- ATP + Beta-D-Fructose 6-phosphate → ADP + Beta-D-Fructose 1,6-bisphosphate in the cytoplasm. ATP:D-fructose-6-phosphate 1-phosphotransferase [plasma membrane] (EC 2.7.1.11), no gene assigned.
- ATP + D-glucose → ADP + Alpha-D-glucose 6 phosphate in the cytoplasm. ATP:alpha-D-glucose 6-phosphotransferase [mitochondrial outer membrane] (EC 2.7.1.1, 2.7.1.2), no gene assigned.
- 2-(alpha-Hydroxyethyl)thiamine diphosphate + Lipoamide-E → Thiamine diphosphate + S-Acetyldihydrolipoamide-E in the mitochondrial matrix. pyruvate dehydrogenase E1 component alpha subunit, chloroplast [mitochondria] (EC 1.2.4.1), no gene assigned.
- CoA + S-Acetyldihydrolipoamide-E → Acetyl-CoA + Dihydrolipoamide-E in the mitochondrial matrix. acetyl-CoA:enzyme N6-(dihydrolipoyl)lysine S-acetyltransferase [mitochondria] (EC 2.3.1.12), no gene assigned.